Galactose metabolism in Saccharomyces cerevisiae S288C
Subsystem of CEN.PK113-7D (cdanielmachado/yeast_36_strains), a genome-scale metabolic model of Saccharomyces cerevisiae S288C. It holds 8 reactions and 4 genes.
The model file names no subsystems; reactions are grouped by the subsystem or pathway that their identifiers have in BiGG, VMH, KEGG or MetaCyc, so a group may be only a fragment of its pathway.

1. Alpha D glucoside glucohydrase, EC 3.2.1.20, 3.2.1.22
   D Gal alpha 1 6D Glucose + H2O -> D-Galactose + D-Glucose  (cytosol)
   Genes: IMA4

2. Epimelibiose galactohydrolase, EC 3.2.1.22
   Epimelibiose + H2O <-> D-Galactose + D-Mannose  (cytosol)
   Genes: YBR184W

3. 1 alpha D Galactosyl myo inositol galactohydrolase, EC 3.2.1.22
   1 alpha D Galactosyl myo inositol + H2O <-> D-Galactose + Myo-Inositol  (cytosol)
   Genes: YBR184W

4. Galactosylglycerol galactohydrolase, EC 3.2.1.22
   Galactosylglycerol + H2O <-> D-Galactose + Glycerol  (cytosol)
   Genes: YBR184W

5. Melibiitol galactohydrolase, EC 3.2.1.22
   H2O + Melibiitol <-> D-Galactose + D-Sorbitol  (cytosol)
   Genes: YBR184W

6. Galactose 1 phosphate uridylyltransferase, EC 2.7.7.10, 2.7.7.64
   Alpha-D-Galactose 1-phosphate + H+ + UTP <-> Diphosphate + UDPgalactose  (cytosol)
   Genes: GAL7

7. Raffinose galactohydrolase, EC 3.2.1, 3.2.1.22
   H2O + Raffinose -> D-Galactose + Sucrose  (cytosol)
   Genes: YBR184W

8. Sucrose hydrolyzing enxyme  extracellular, EC 2.4.1.10, 2.4.1.4, 2.4.1.9
   H2O + Sucrose -> D-Fructose + D-Glucose  (extracellular space)
   Genes: SUC2